. (ModelSEED/MicrobiomeNotebooks): genome-scale metabolic model of Holdemania filiformis DSM 12042
File Holdemania-filiformis-DSM-12042-MAF-2 in the GitHub repository ModelSEED/MicrobiomeNotebooks.

The model has 936 reactions, 898 metabolites and 785 genes. Metabolites by compartment: cytosol 821, extracellular 77.
The model file names no subsystems; reactions are grouped by the subsystem or pathway that their identifiers have in BiGG, VMH, KEGG or MetaCyc, so a group may be only a fragment of its pathway.

Subsystems (reactions, genes):
- Reactions with no subsystem: 210, 204
- Transport: 90, 215
- Exchange and demand reactions: 79, 0
- Purine metabolism: 55, 45
- Pyrimidine metabolism: 49, 33
- Glycine, serine and threonine metabolism: 23, 27
- Galactose metabolism: 18, 30
- Glycolysis / Gluconeogenesis: 17, 20
- Pentose phosphate pathway: 17, 21
- Phenylalanine, tyrosine and tryptophan biosynthesis: 16, 12
- Pentose and glucuronate interconversions: 15, 18
- Nicotinate and nicotinamide metabolism: 15, 8
- Pantothenate and CoA biosynthesis: 14, 5
- Arginine and proline metabolism: 14, 26
- Lysine biosynthesis: 14, 10
- Cysteine and methionine metabolism: 14, 10
- Alanine, aspartate and glutamate metabolism: 14, 15
- Terpenoid backbone biosynthesis: 12, 7
- Amino sugar and nucleotide sugar metabolism: 12, 28
- Fructose and mannose metabolism: 11, 18
- Histidine metabolism: 11, 7
- Glycerophospholipid metabolism: 10, 3
- Methane metabolism: 9, 8
- Porphyrin and chlorophyll metabolism: 9, 2
- One carbon pool by folate: 9, 8
- Glyoxylate and dicarboxylate metabolism: 9, 8
- Pyruvate metabolism: 9, 8
- Vitamin B6 metabolism: 8, 6
- Folate biosynthesis: 8, 4
- Peptidoglycan biosynthesis: 6, 4
- Riboflavin metabolism: 6, 1
- Citrate cycle (TCA cycle): 6, 4
- Valine, leucine and isoleucine biosynthesis: 6, 0
- methanofuran biosynthesis: 6, 0
- Starch and sucrose metabolism: 5, 15
- Lipopolysaccharide biosynthesis: 5, 5
- Propanoate metabolism: 5, 8
- Benzoate degradation: 5, 1
- Glycerolipid metabolism: 4, 6
- Streptomycin biosynthesis: 4, 5
- Phenylalanine metabolism: 4, 8
- Fatty acid biosynthesis: 4, 4
- archaetidylserine and archaetidylethanolamine biosynthesis: 4, 0
- D-Glutamine and D-glutamate metabolism: 3, 4
- beta-Alanine metabolism: 3, 1
- Taurine and hypotaurine metabolism: 2, 1
- Carbon fixation in photosynthetic organisms: 2, 6
- Lipoic acid metabolism: 2, 1
- Ascorbate and aldarate metabolism: 2, 2
- Inositol phosphate metabolism: 2, 2
- Butanoate metabolism: 2, 2
- Glutathione metabolism: 2, 5
- D-Alanine metabolism: 2, 4
- Thiamine metabolism: 2, 2
- long-chain fatty acid activation: 2, 1
- Lysine degradation: 2, 0
- Tryptophan metabolism: 2, 0
- coenzyme M biosynthesis I: 2, 0
- Valine, leucine and isoleucine degradation: 2, 0
- archaetidylinositol biosynthesis: 2, 0
- (aminomethyl)phosphonate degradation: 1, 4
- D-arabinose degradation II: 1, 1
- 2-deoxy-D-glucose 6-phosphate degradation: 1, 2
- Cyanoamino acid metabolism: 1, 1
- Steroid hormone biosynthesis: 1, 5
- L-lysine biosynthesis I: 1, 2
- Ubiquinone and other terpenoid-quinone biosynthesis: 1, 4
- rubber biosynthesis: 1, 1
- glycerol degradation V: 1, 1
- ophiobolin F biosynthesis: 1, 1
- Sulfur metabolism: 1, 2
- enterobacterial common antigen biosynthesis: 1, 1
- phenylmercury acetate degradation: 1, 1
- aerobic respiration I (cytochrome c): 1, 8
- Selenocompound metabolism: 1, 1
- Carbon fixation pathways in prokaryotes: 1, 8
- superpathway of histidine, purine, and pyrimidine biosynthesis: 1, 1
- 9-decynoate biosynthesis: 1, 2
- sedoheptulose bisphosphate bypass: 1, 1
- lactate biosynthesis (archaea): 1, 1
- pyruvate fermentation to acetate and lactate I: 1, 1
- L-ascorbate degradation I (bacterial, anaerobic): 1, 2
- ATP biosynthesis: 1, 9
- superpathway of fucose and rhamnose degradation: 1, 1
- methylerythritol phosphate pathway I: 1, 1
- UDP-N-acetyl-beta-L-fucosamine biosynthesis: 1, 1
- Geraniol degradation: 1, 1
- Entner-Doudoroff pathway III (semi-phosphorylative): 1, 1
- thioredoxin pathway: 1, 2
- thiazole biosynthesis I (facultative anaerobic bacteria): 1, 1
- glycogen degradation I: 1, 1
- thiazole component of thiamine diphosphate biosynthesis I: 1, 2
- tetrahydromethanopterin biosynthesis: 1, 1
- Nitrogen metabolism: 1, 0
- aminopropanol phosphate biosynthesis II: 1, 0
- L-lysine degradation VII: 1, 0
- superpathway of chorismate metabolism: 1, 0
- Tyrosine metabolism: 1, 0
- L-lysine degradation IX: 1, 0

Biomass reaction GramNegativeBiomass: 0.0332 DNA + 0.6256 Protein + 0.2202 mRNA + 0.00548423 CoM + 0.00548423 5-O-({[(2S)-1-{[(1S)-1-carboxylato-4-{[(1S)-1-carboxylato-4-{[(1S)-1,3-dicarboxylatopropyl]amino}-4-oxobutyl]amino}-4-oxobutyl]amino}-1-oxopropan-2-yl]oxy}phosphinato)-1-deoxy-1-(8-hydroxy-2,4-dioxo-2H-pyrimido[4,5-b]quinolin-3-id-10(4H)-yl)-D-ribitol + 0.00548423 Calomide + 0.00548423 HTP + 0.00548423 Tetrahydrofolate + 0.00548423 Acetyl-CoA + 0.00548423 CoA + 0.00548423 NAD + 0.00548423 NADH + 0.00548423 NADP + 0.00548423 NADPH + 0.00548423 Succinyl-CoA + 0.00548423 methanofuran b + 0.00548423 Putrescine + 0.00548423 Spermidine + 0.00548423 ACP + 0.0106068 2,3-bis-O-geranylgeranyl-sn-glycero-1-phosphoethanolamine + 0.0106068 (2S)-2,3-bis{[(3R,7R,11R)-3,7,11,15-tetramethylhexadecyl]oxy}propyl (1S,2R,3S,4S,5R,6R)-2,3,4,6-tetrahydroxy-5-(phosphonatooxy)cyclohexyl phosphate + 0.0106068 2,3-O-diphytanyl-sn-glycero-1-phospho-myo-inositol + 0.0106068 2,3-O-phytanyl-sn-glycero-1-phosphoethanolamine + 0.0106068 (2S,8S,12E,16E,20E)-2-azaniumyl-13,17,21,25-tetramethyl-5-oxido-8-{[(2E,6E,10E)-3,7,11,15-tetramethylhexadeca-2,6,10,14-tetraen-1-yl]oxy}-4,6,10-trioxa-5-phosphahexacosa-12,16,20,24-tetraen-1-oate 5-oxide + 0.0106068 (2S,8S,13R,17R,21R)-2-azaniumyl-13,17,21,25-tetramethyl-5-oxido-8-{[(3R,7R,11R)-3,7,11,15-tetramethylhexadecyl]oxy}-4,6,10-trioxa-5-phosphahexacosan-1-oate 5-oxide + 0.00432681 UDP-glucose + 0.00432681 UDP-galactose + 0.00432681 UDP-N-acetyl-D-galactosamine + 0.00432681 UDPglucuronate + 40 ATP + 40 H2O => 0.00548423 Dimethylbenzimidazole + 0.00548423 Cobinamide + 39.9945 ADP + 0.00548423 apo-ACP + 39.9945 Phosphate + 40 H+ + Biomass